CoA Catabolism in an organism or community that the file does not name
Subsystem of Skeletal Muscle ['T1(81384)'] (ACabbia/tissueModels-distance), a genome-scale metabolic model of an organism or community that the file does not name. It holds 3 reactions and 8 genes.
The model file names no subsystems; reactions are grouped by the subsystem or pathway that their identifiers have in BiGG, VMH, KEGG or MetaCyc, so a group may be only a fragment of its pathway.

1. lysosomal acid phosphorylase (CoA)
   coenzyme A(4-) + H2O → 3'-dephospho-CoA(2-) + phosphate  (lysosome)
   Genes: HGNC:123 or HGNC:124 or HGNC:125 or HGNC:29609

2. ATP:pantothenate 4-phosphotransferase Pantothenate and CoA biosynthesis EC:2.7.1.33
   N-[(R)-pantothenoyl]-L-cysteinate + ATP(4-) ⇌ N-[(R)-4-phosphonatopantothenoyl]-L-cysteinate(3-) + ADP(3-) + H+  (cytoplasm)
   Genes: HGNC:15894 or HGNC:19365 or HGNC:19366 or HGNC:8598

3. ATP:pantothenate 4-phosphotransferase Pantothenate and CoA biosynthesis EC:2.7.1.33
   N-[(R)-pantothenoyl]-L-cysteinate + ATP(4-) ⇌ N-[(R)-4-phosphonatopantothenoyl]-L-cysteinate(3-) + ADP(3-) + H+  (mitochondrion)
   Genes: HGNC:15894 or HGNC:19365 or HGNC:19366 or HGNC:8598

Genes: HGNC:123, HGNC:124, HGNC:125, HGNC:29609, HGNC:15894, HGNC:19365, HGNC:19366, HGNC:8598